Tetrahydrobiopterin metabolism in Paenibacillus sp ICGEB2008
Subsystem of AGORA2 Paenibacillus sp ICGEB2008, a genome-scale metabolic model of Paenibacillus sp ICGEB2008, version 2.01. It holds 4 reactions and 8 genes.
Reactions are grouped by the subsystem they have in other AGORA2 strains.

1. GTP Cyclohydrolase I, EC 3.5.4.16
   GTP + Water → 7,8-dihydroneopterin 3-triphosphate(4-) + Formate + proton  (cytoplasm)
   Genes: Paenibacillus_sp_ICGEB2008__.RAST.CDS.4933

2. Tetrahydrobiopterin-4A-Carbinolamine Dehydratase
   4a-hydroxytetrahydrobiopterin → 6,7-dihydrobiopterin + Water  (cytoplasm)
   Genes: Paenibacillus_sp_ICGEB2008__.RAST.CDS.2736

3. 6, 7-Dihydropteridine Reductase, EC 1.5.1.34
   6,7-dihydrobiopterin + proton + Nicotinamide adenine dinucleotide - reduced → Nicotinamide adenine dinucleotide + 5,6,7,8-tetrahydrobiopterin  (cytoplasm)
   Genes: Paenibacillus_sp_ICGEB2008__.RAST.CDS.4342 or Paenibacillus_sp_ICGEB2008__.RAST.CDS.299 or Paenibacillus_sp_ICGEB2008__.RAST.CDS.2667 or Paenibacillus_sp_ICGEB2008__.RAST.CDS.1158 or Paenibacillus_sp_ICGEB2008__.RAST.CDS.2068 or Paenibacillus_sp_ICGEB2008__.RAST.CDS.2294

4. NADPH:6, 7-Dihydropteridine Oxidoreductase Ec:1.5.1.34
   6,7-dihydrobiopterin + proton + Nicotinamide adenine dinucleotide phosphate - reduced → Nicotinamide adenine dinucleotide phosphate + 5,6,7,8-tetrahydrobiopterin  (cytoplasm)
   Genes: Paenibacillus_sp_ICGEB2008__.RAST.CDS.299 or Paenibacillus_sp_ICGEB2008__.RAST.CDS.2667 or Paenibacillus_sp_ICGEB2008__.RAST.CDS.1158 or Paenibacillus_sp_ICGEB2008__.RAST.CDS.4342 or Paenibacillus_sp_ICGEB2008__.RAST.CDS.2068 or Paenibacillus_sp_ICGEB2008__.RAST.CDS.2294

Genes: Paenibacillus_sp_ICGEB2008__.RAST.CDS.4342, Paenibacillus_sp_ICGEB2008__.RAST.CDS.299, Paenibacillus_sp_ICGEB2008__.RAST.CDS.2667, Paenibacillus_sp_ICGEB2008__.RAST.CDS.1158, Paenibacillus_sp_ICGEB2008__.RAST.CDS.2068, Paenibacillus_sp_ICGEB2008__.RAST.CDS.2294, Paenibacillus_sp_ICGEB2008__.RAST.CDS.4933, Paenibacillus_sp_ICGEB2008__.RAST.CDS.2736